NparisiiERTm1 (maureencarey/paradigm), a genome-scale metabolic model of an organism or community that the file does not name: subsystems with one or two reactions
The model file names no subsystems; reactions are grouped by the subsystem or pathway that their identifiers have in BiGG, VMH, KEGG or MetaCyc, so a group may be only a fragment of its pathway.

1. Nucleoside-triphosphatase (ATP), EC 3.6.4.11, 3.6.3.27, 3.6.4.2, 3.6.3.15, 3.6.4.4, 3.6.3.12, 3.6.3.20, 3.6.4.9, 3.6.3.25, 3.6.3.28, 3.6.3.22, 3.6.3.5, 3.6.3.37, 3.6.3.50, 3.6.3.51, 3.6.3.6, 3.6.3.7, 3.6.4.12, 3.6.3.46, 3.6.4.3, 3.6.4.6, 3.6.3.1, 3.6.3.9, 3.6.3.19, 3.6.3.39, 3.6.3.54, 3.6.4.10, 3.6.1.3, 3.6.4.8, 3.6.3.38, 3.6.3.26, 3.6.3.3, 3.6.3.2, 3.6.3.23, 3.6.3.21, 3.6.3.29, 3.6.3.42, 3.6.3.17, 3.6.3.40, 3.6.3.32, 3.6.3.43, 3.6.3.47, 3.6.3.30, 3.6.3.31, 3.6.3.44, 3.6.3.4, 3.6.1.8, 3.6.3.48, 3.6.3.53, 3.6.4.1, 3.6.3.8, 3.6.4.5, 3.6.3.18, 3.6.3.24, 3.6.1.5, 3.6.3.36, 3.6.3.14, 3.6.3.34, 3.6.3.41, 3.6.3.35, 3.6.4.7, 3.6.3.33, 3.6.3.52, 3.6.4.13, 3.6.3.10, 3.6.3.11, 3.6.3.16, 3.6.1.15, 3.6.3.49
   ATP + H2O → ADP + H+ + Phosphate  (cytosol)
   Genes: NEPG_00065-t26_1-p1 or NEPG_00376-t26_1-p1 or NEPG_00772-t26_1-p1 or NEPG_00837-t26_1-p1 or NEPG_01248-t26_1-p1
2. ATP maintenance requirement, EC 3.6.4.11, 3.6.3.27, 3.6.4.2, 3.6.3.15, 3.6.4.4, 3.6.3.12, 3.6.3.20, 3.6.4.9, 3.6.3.25, 3.6.3.28, 3.6.3.22, 3.6.3.5, 3.6.3.37, 3.6.3.50, 3.6.3.51, 3.6.3.6, 3.6.3.7, 3.6.4.12, 3.6.3.46, 3.6.4.3, 3.6.4.6, 3.6.3.1, 3.6.3.9, 3.6.3.19, 3.6.3.39, 3.6.3.54, 3.6.4.10, 3.6.1.3, 3.6.4.8, 3.6.3.38, 3.6.3.26, 3.6.3.3, 3.6.3.2, 3.6.3.23, 3.6.3.21, 3.6.3.29, 3.6.3.42, 3.6.3.17, 3.6.3.40, 3.6.3.32, 3.6.3.43, 3.6.3.47, 3.6.3.30, 3.6.3.31, 3.6.3.44, 3.6.3.4, 3.6.1.8, 3.6.3.48, 3.6.3.53, 3.6.4.1, 3.6.3.8, 3.6.4.5, 3.6.3.18, 3.6.3.24, 3.6.1.5, 3.6.3.36, 3.6.3.14, 3.6.3.34, 3.6.3.41, 3.6.3.35, 3.6.4.7, 3.6.3.33, 3.6.3.52, 3.6.4.13, 3.6.3.10, 3.6.3.11, 3.6.3.16, 3.6.1.15, 3.6.3.49
   ATP + H2O → ADP + H+ + Phosphate  (cytosol)
Subsystem: Biomass and maintenance functions

1. Tetrahydrofolate aminomethyltransferase, EC 2.1.2.10
   H2O + 5,10-Methenyltetrahydrofolate → 5-Formyltetrahydrofolate + H+  (cytosol)
   Genes: NEPG_02070-t26_1-p1
Subsystem: Folate Metabolism

1. N acetylglucosamine 6 phosphate synthase, EC 2.3.1.4
   Acetyl-CoA + D-Glucosamine 6-phosphate → N-Acetyl-D-glucosamine 6-phosphate + CoA + H+  (cytosol)
   Genes: NEPG_00353-t26_1-p1
2. Phosphoacetylglucosamine mutase, EC 5.4.2.3
   N-Acetyl-D-glucosamine 6-phosphate → N-Acetyl-D-glucosamine 1-phosphate  (cytosol)
   Genes: NEPG_02089-t26_1-p1
Subsystem: Aminosugars metabolism

1. Cytochrome P450 lanosterol 14 alpha demethylase  NADP
   2 H+ + Lanosterol + 3 NADPH + 3 O2 → 4 4 dimethylcholesta 8 14 24 trienol + Formate + 4 H2O + 3 NADP+  (cytosol)
   Genes: NEPG_01163-t26_1-p1
2. Squalene monooxygenase, EC 1.14.99.7, 1.14.14.17
   H+ + NADPH + O2 + Squalene → S Squalene 2 3 epoxide + H2O + NADP+  (cytosol)
Subsystem: Cholesterol metabolism

1. Glycerol-3-phosphate cytidylyltransferase, EC 2.7.7.39
   CTP + Glycerol 3-phosphate + H+ → CDPglycerol + Diphosphate  (cytosol)
   Genes: NEPG_02401-t26_1-p1
Subsystem: Teichoic acid biosynthesis

1. Iron transporter
   Iron [extracellular space] → Iron [periplasm]
   Genes: NEPG_02576-t26_1-p1
Subsystem: iron metabolism

1. Pyruvate dehydrogenase (lipoamide), EC 1.2.4.1
   H+ + Lipoamide + Pyruvate → S-Acetyldihydrolipoamide + CO2  (cytosol)
   Genes: NEPG_00402-t26_1-p1 or NEPG_02056-t26_1-p1
Subsystem: Gluconeogenesis

1. DASYN HP, EC 2.7.7.41
   CTP + H+ + Phosphatidic acid Hp specific → CDP-Diacylglycerol Hp specific + Diphosphate  (cytosol)
   Genes: NEPG_00119-t26_1-p1
Subsystem: Glycerolipid Synthesis

1. FRDO2r, EC 1.18.1.6
   Reduced adrenal ferredoxin + 2 NADP+ → Oxidized adrenal ferredoxin + 2 NADPH  (cytosol)
   Genes: NEPG_00345-t26_1-p1
2. FRDO3r
   Reduced adrenal ferredoxin + 2 NAD+ → Oxidized adrenal ferredoxin + 2 NADH  (cytosol)
   Genes: NEPG_00345-t26_1-p1
Subsystem: Redox Metabolism

1. Ferrocytochrome b5 recycle, cytosol
   Ferricytochrome b5 → Ferrocytochrome b5  (cytosol)
   Genes: NEPG_00838-t26_1-p1
Subsystem: Cofactor recycling

1. D-glucosamine-6-phosphate aminohydrolase (ketol isomerizing), EC 3.5.99.6
   D-Glucosamine 6-phosphate + H2O → Beta-D-Fructose 6-phosphate + Ammonium  (cytosol)
   Genes: NEPG_01787-t26_1-p1
2. L-glutamine:D-fructose-6-phosphate isomerase (deaminating), EC 2.6.1.16
   Beta-D-Fructose 6-phosphate + L-Glutamine → D-Glucosamine 6-phosphate + L-Glutamate  (cytosol)
   Genes: NEPG_02257-t26_1-p1
Subsystem: Amino sugar and nucleotide sugar metabolism

1. Fatty acid  CoA ligase  octadecanoate, EC 6.2.1.3
   ATP + CoA + Octadecanoate (n-C18:0) → AMP + Diphosphate + Stearyl CoA n C180CoA  (cytosol)
   Genes: NEPG_02049-t26_1-p1
2. Fatty acid  CoA ligase  tetradecanoate
   ATP + CoA + Tetradecanoate (n-C14:0) → AMP + Diphosphate + Tetradecanoyl-CoA (n-C14:0CoA)  (cytosol)
   Genes: NEPG_02049-t26_1-p1
Subsystem: Fatty Acid Degradation

1. Acetyl-CoA carboxylase, EC 6.4.1.2
   Acetyl-CoA + ATP + Bicarbonate → ADP + H+ + Malonyl CoA C24H33N7O19P3S + Phosphate  (cytosol)
   Genes: NEPG_02344-t26_1-p1
Subsystem: Membrane Lipid Metabolism

1. Superoxide dismutase, EC 1.15.1.1
   2 H+ + 2 Superoxide anion → Hydrogen peroxide + O2  (cytosol)
   Genes: NEPG_02555-t26_1-p1
Subsystem: ROS Detoxification

1. C 22 sterol desaturase  NADP
   Ergosta 5 7 24 28 trienol + H+ + NADPH + O2 → Ergosta 5 7 22 24 28 tetraen 3beta ol + 2 H2O + NADP+  (cytosol)
   Genes: NEPG_01163-t26_1-p1
2. Acyl CoAergosterol acyltransferase  yeast specific
   0.01 Ergosterol + 0.655 Hexadecenoyl-CoA (n-C16:1CoA) + 0.01 Hexacosanoyl CoA n C260CoA + 0.27 Octadecenoyl-CoA (n-C18:1CoA) + 0.02 Palmitoyl-CoA (n-C16:0CoA) + 0.03 Stearoyl-CoA (n-C18:0CoA) + 0.015 Tetradecanoyl-CoA (n-C14:0CoA) → CoA + 0.01 Ergosterol ester yeast specific  (cytosol)
   Genes: NEPG_00221-t26_1-p1
Subsystem: Sterol Metabolism

1. DCMP deaminase, EC 3.5.4.12
   DCMP + H2O + H+ → DUMP + Ammonium  (cytosol)
   Genes: NEPG_01869-t26_1-p1
2. Nucleoside-triphosphatase (UTP), EC 3.6.1.39, 3.6.1.5, 3.6.1.15
   H2O + UTP → H+ + Phosphate + UDP  (cytosol)
   Genes: NEPG_00065-t26_1-p1
Subsystem: Pyrimidine metabolism

1. 2 5 diamino 6 ribitylamino 4 3H  pyrimidinone 5  phosphate deaminase
   2 5 diamino 6 ribitylamino 4 3H pyrimidinone 5 phosphate + H2O + H+ → 5-Amino-6-(5'-phosphoribitylamino)uracil + Ammonium  (cytosol)
   Genes: NEPG_02001-t26_1-p1
Subsystem: Riboflavin metabolism

1. Fatty acid  CoA ligase  octadecynoate
   ATP + CoA + Octadecadienoate n C182 → AMP + Octadecynoyl CoA n C182CoA + Diphosphate  (cytosol)
   Genes: NEPG_02049-t26_1-p1
Subsystem: Fatty acid biosynthesis

1. Ornithine transport via ABC system, EC 3.6.3.21
   ATP [cytosol] + H2O [cytosol] + Ornithine [extracellular space] → ADP [cytosol] + H+ [cytosol] + Ornithine [cytosol] + Phosphate [cytosol]
   Genes: NEPG_02576-t26_1-p1
Subsystem: ORN transport

1. Alpha,alpha-trehalase, EC 3.2.1.28
   H2O + Trehalose → 2 D-Glucose  (extracellular space)
   Genes: NEPG_00720-t26_1-p1
2. UDPglucose:D-glucose-6-phosphate 1-alpha-D-glucosyltransferase, EC 2.4.1.15
   Alpha-D-glucose 6 phosphate + UDPglucose → H+ + Alpha,alpha'-Trehalose 6-phosphate + UDP  (cytosol)
   Genes: NEPG_00468-t26_1-p1
Subsystem: Starch and sucrose metabolism

1. AGAIAGT
   2,3-O-phytanyl-sn-glycero-1-phospho-myo-inositol + UDP-N-acetyl-D-glucosamine → N-Acetyl-D-glucosaminyl archaetidylinositol + H+ + UDP  (cytosol)
   Genes: NEPG_01000-t26_1-p1
2. CDP-Diacylglycerol synthetase (Saureus)
   CTP + H+ + 0.02 Phosphatidate (Saureus) → 0.02 CDPdiacylglycerol (Saureus) + Diphosphate  (cytosol)
   Genes: NEPG_00119-t26_1-p1
Subsystem: Lipid & Cell Wall Metabolism

1. Arabinose reductase, EC 1.1.1.2, 1.1.1.21
   L-Arabinose + H+ + NADPH → L Arabinitol + NADP+  (cytosol)
   Genes: NEPG_00568-t26_1-p1
2. 1 4 alpha glucan branching enzyme
   1 4 alpha D Glucosyl n → Glycogen C6H10O5  (cytosol)
Subsystem: Carbohydrates and related molecules

1. Sulfite reductase  NADPH2, EC 1.8.1.2
   3 H2O + Hydrogen sulfide + 3 NADP+ → 4 H+ + 3 NADPH + Sulfite  (cytosol)
   Genes: NEPG_01211-t26_1-p1
Subsystem: Phosphate and sulfur

1. Hydroxyacylglutathione hydrolase, EC 3.1.2.6
   H2O + (R)-S-Lactoylglutathione → Reduced glutathione + H+ + D-Lactate  (cytosol)
   Genes: NEPG_02608-t26_1-p1
2. Aldose reductase (methylglyoxal), EC 1.1.1.-
   H+ + Methylglyoxal + NADPH → Acetol cytosol + NADP+  (cytosol)
   Genes: NEPG_00568-t26_1-p1
Subsystem: Methylglyoxal Metabolism

1. Urea carboxylase, EC 6.3.4.6
   ATP + Bicarbonate + Urea → ADP + Allophanate + H+ + Phosphate  (cytosol)
   Genes: NEPG_02344-t26_1-p1
2. Allophanate hydrolase, EC 3.5.1.54
   Allophanate + H2O + 3 H+ → 2 CO2 + 2 Ammonium  (cytosol)
   Genes: NEPG_02344-t26_1-p1
Subsystem: Nitrogen metabolism

1. Adenosine monophosphate deaminase, EC 3.5.4.6, 3.5.4.17
   AMP + H2O + H+ → IMP + Ammonium  (cytosol)
   Genes: NEPG_00334-t26_1-p1
2. Nucleoside-diphosphate kinase (ATP dIDP), EC 2.7.4.6
   ATP + DIDP; 2'-deoxyinosine-5'-diphosphate(3-) → ADP + DITP(4-)  (cytosol)
   Genes: NEPG_01205-t26_1-p1
Subsystem: Nucleotides

1. Glycylpeptide N tetradecanoyltransferase, EC 2.3.1.97
   Glycylpeptide + Tetradecanoyl-CoA (n-C14:0CoA) → CoA + N Tetradecanoylglycylpeptide  (cytosol)
   Genes: NEPG_00333-t26_1-p1
Subsystem: Other Amino Acid Metabolism

1. Mannose 1 phosphate guanylyltransferase, EC 2.7.7.13
   GTP + H+ + D-Mannose 1-phosphate → GDP-D-mannose + Diphosphate  (cytosol)
   Genes: NEPG_02059-t26_1-p1
2. D Fructose 1 phosphate D glyceraldehyde 3 phosphate lyase, EC 4.1.2.13
   D-Fructose 1-phosphate → Dihydroxyacetone phosphate + D-Glyceraldehyde  (cytosol)
Subsystem: Fructose and mannose metabolism

1. Pyruvate carboxylase, EC 6.4.1.1
   ATP + Bicarbonate + Pyruvate → ADP + H+ + Oxaloacetate + Phosphate  (cytosol)
   Genes: NEPG_02344-t26_1-p1
2. Pyruvate dehydrogenase (dihydrolipoamide dehydrogenase) reversible, EC 1.8.1.4
   Dihydrolipoamide + NAD+ → H+ + Lipoamide + NADH  (cytosol)
   Genes: NEPG_00402-t26_1-p1
Subsystem: TCA cycle

1. Phospholipase B  phosphatidylcholine   yeast specific
   H2O + 0.005 Phosphatidylcholine yeast specific → 0.02 Decanoate (n-C10:0) + 0.06 Dodecanoate (n-C12:0) + 0.5 Sn-Glycero-3-phosphocholine + H+ + 0.27 Hexadecanoate (n-C16:0) + 0.17 Hexadecenoate (n-C16:1) + 0.05 Octadecanoate (n-C18:0) + 0.24 Octadecenoate (n-C18:1) + 0.09 Octadecadienoate n C182 + 0.1 Tetradecanoate (n-C14:0)  (cytosol)
   Genes: NEPG_00166-t26_1-p1
Subsystem: Phospholipid Metabolism

1. Serine C palmitoyltransferase, EC 2.3.1.50
   H+ + Palmitoyl-CoA (n-C16:0CoA) + L-Serine → 3 Dehydrosphinganine + CO2 + CoA  (cytosol)
   Genes: NEPG_00752-t26_1-p1 and NEPG_02125-t26_1-p1
Subsystem: Sphingolipid metabolism

1. HBZOPT6
   4-Hydroxybenzoate + All-trans-Octaprenyl diphosphate (5 repeating units) → 3 Hexaprenyl 4 hydroxybenzoate + Diphosphate  (cytosol)
   Genes: NEPG_01475-t26_1-p1
Subsystem: Quinone Biosynthesis

1. 3-HYDROXYBUTYRATE-DEHYDROGENASE-RXN, EC 1.1.1.30
   (R)-3-Hydroxybutanoate + NAD+ → Acetoacetate + H+ + NADH  (cytosol)
   Genes: NEPG_01610-t26_1-p1
2. HCO3 equilibration reaction, EC 4.2.1.1
   CO2 + H2O → H+ + Bicarbonate  (cytosol)
Subsystem: Butanoate metabolism

1. 2-Oxobutanoate dehydrogenase, cytosolic
   2-Oxobutanoate + CoA + NAD+ → CO2 + NADH + Propanoyl-CoA  (cytosol)
   Genes: NEPG_02056-t26_1-p1
Subsystem: Glycine, serine and threonine metabolism

1. D-myo-Inositol-1,4-bisphosphate 1-phosphohydrolase, EC 3.1.3.57
   H2O + 1D-myo-Inositol 1,4-bisphosphate → 1D-myo-Inositol 4-phosphate + Phosphate  (cytosol)
   Genes: NEPG_01087-t26_1-p1
2. D-myo-Inositol 1,3,4-trisphosphate 1-phosphohydrolase, EC 3.1.3.57
   H2O + 1D-myo-Inositol 1,3,4-trisphosphate → 1D-myo-Inositol 3,4-bisphosphate + Phosphate  (cytosol)
   Genes: NEPG_01087-t26_1-p1
Subsystem: Inositol phosphate metabolism

1. Folate reductase, EC 1.5.1.3
   Folate + H+ + NADPH → 7,8-Dihydrofolate + NADP+  (cytosol)
   Genes: NEPG_02416-t26_1-p1
2. Dihydrofolate reductase (NAD+), EC 1.5.1.3
   7,8-Dihydrofolate + H+ + NADH → NAD+ + 5,6,7,8-Tetrahydrofolate  (cytosol)
   Genes: NEPG_02416-t26_1-p1
Subsystem: One carbon pool by folate

1. Aminopeptidase (pro-gly)
   H2O + L-Prolinylglycine → Glycine + L-Proline  (cytosol)
   Genes: NEPG_01658-t26_1-p1
2. Ornithine cyclodeaminase, EC 4.3.1.12
   Ornithine → Ammonium + L-Proline  (cytosol)
Subsystem: Arginine and proline metabolism

1. Inorganic diphosphatase, EC 3.6.1.1
   H2O + Diphosphate → H+ + 2 Phosphate  (cytosol)
   Genes: NEPG_02164-t26_1-p1
2. Malate synthase, EC 2.3.3.9
   Acetyl-CoA + Glyoxylate + H2O → CoA + H+ + L-Malate  (cytosol)
Subsystem: Anaplerotic Reactions

1. Biotin acetyl CoA carboxylase ligase, EC 6.3.4.11, 6.3.4.10, 6.3.4.9, 6.2.1.11, 6.3.4.15
   ATP + Biotin + H+ → Biotinyl 5 AMP + Diphosphate  (cytosol)
   Genes: NEPG_00937-t26_1-p1
Subsystem: Biotin metabolism

1. 3-Methyl-2-oxobutanoate:lipoamide oxidoreductase(decarboxylating and acceptor-2-methylpropanoylating), EC 1.2.4.4
   3-Methyl-2-oxobutanoate + H+ + Lipoamide → S-(2-Methylpropanoyl)-dihydrolipoamide + CO2  (cytosol)
   Genes: NEPG_02056-t26_1-p1
Subsystem: Valine, leucine, and isoleucine metabolism

1. 3-Methyl-2-oxopentanoate:lipoamide oxidoreductase(decarboxylating and acceptor-2-methylpropanoylating), EC 1.2.4.4
   (S)-3-Methyl-2-oxopentanoate + H+ + Lipoamide → S-(2-Methylbutanoyl)-dihydrolipoamide + CO2  (cytosol)
   Genes: NEPG_02056-t26_1-p1
Subsystem: Lipid Metabolism

1. Pseudouridylate synthase
   2 H+ + Alpha-D-Ribose 5-phosphate + Uracil → H2O + Pseudouridine 5 phosphate C9H11N2O9P  (cytosol)
   Genes: NEPG_02001-t26_1-p1
Subsystem: Translation

1. Glycerol-3-phosphate dehydrogenase (FAD), EC 1.1.99.5, 1.1.5.3
   FAD + Glycerol 3-phosphate → Dihydroxyacetone phosphate + FADH2  (cytosol)
   Genes: NEPG_01778-t26_1-p1
2. Pyruvate,phosphate dikinase., EC 2.7.9.1
   ATP + Phosphate + Pyruvate → AMP + H+ + Phosphoenolpyruvate + Diphosphate  (cytosol)
Subsystem: Central Metabolism

1. Stearoyl-CoA delta9-desaturase, EC 1.14.19.1
   2 Ferrocytochrome b5 + 2 H+ + O2 + Stearoyl-CoA (n-C18:0CoA) → 2 Ferricytochrome b5 + 2 H2O + (9Z)-octadecenoyl-coa  (cytosol)
   Genes: NEPG_00838-t26_1-p1
Subsystem: Biosynthesis of unsaturated fatty acids

1. Se-Adenosylselenohomocysteine hydrolase, EC 3.3.1.1
   H2O + Se-Adenosylselenohomocysteine → Adenosine + H+ + Selenohomocysteine  (cytosol)
   Genes: NEPG_00698-t26_1-p1
2. Selenite:ferredoxin oxidoreductase, cytosol, EC 1.8.7.1
   6 Reduced ferredoxin + Selenite → 6 Oxidized ferredoxin + 3 H2O + 6 H+ + Selenide  (cytosol)
Subsystem: Selenoamino acid metabolism

1. Acetoin dehydrogenase
   R Acetoin + CoA + NAD+ → Acetaldehyde + Acetyl-CoA + H+ + NADH  (cytosol)
   Genes: (NEPG_00402-t26_1-p1 and NEPG_02056-t26_1-p1) or NEPG_00281-t26_1-p1
Subsystem: Alternate Carbon, Butanediol Metabolism

1. Sucrose transport in via ABC transport
   ATP [cytosol] + H2O [cytosol] + Sucrose [extracellular space] → ADP [cytosol] + H+ [cytosol] + Phosphate [cytosol] + Sucrose [cytosol]
Subsystem: SUC transport

1. Acetolactate synthase (step 1)
   H+ + Pyruvate + Thiamine diphosphate → 2-(alpha-Hydroxyethyl)thiamine diphosphate + CO2  (cytosol)
Subsystem: Glycolysis/Gluconeogensis/Butanoate metabolism

1. Butyrate Coenzyme A Ligase
   ATP + CoA + Decanoate (n-C10:0) → AMP + Decanoyl-CoA (n-C10:0CoA) + Diphosphate  (cytosol)
Subsystem: Fatty acid synthesis

1. L-arginine transport via ABC system, EC 3.6.3.21
   L-Arginine [extracellular space] + ATP [cytosol] + H2O [cytosol] → ADP [cytosol] + L-Arginine [cytosol] + H+ [cytosol] + Phosphate [cytosol]
2. L-lysine transport via ABC system, EC 3.6.3.21
   ATP [cytosol] + H2O [cytosol] + L-Lysine [extracellular space] → ADP [cytosol] + H+ [cytosol] + L-Lysine [cytosol] + Phosphate [cytosol]
Subsystem: ATP-driven transport

1. Gamma glutamyltransferase, EC 3.4.19.13
   Reduced glutathione + H2O → Cys Gly + L-Glutamate  (extracellular space)
Subsystem: Amino acids and related molecules

1. (FeFe)-hydrogenase, cytoplasm, EC 1.12.7.2, 1.12.99.-
   2 Reduced ferredoxin → 2 Oxidized ferredoxin + Hydrogen + 2 H+  (cytosol)
Subsystem: Pyruvate metabolism;Glyoxylate metabolism

1. HMR 3951
   Sodium [cytosol] + Sulfite [cytosol] → Sodium [extracellular space] + Sulfite [extracellular space]
Subsystem: Secondary transporters

1. E L-alanine-alpha-keto acid aminotransferase, EC 2.6.1.12
   L-Alanine + Oxaloacetate → L-Aspartate + Pyruvate  (cytosol)
2. Asparagine synthetase, EC 6.3.5.4, 6.3.1.1
   L-Aspartate + ATP + Ammonium → AMP + L-Asparagine + H+ + Diphosphate  (cytosol)
Subsystem: Alanine and Aspartate Metabolism

1. Glycogen debranching enzyme
   Glycogen C6H10O5 + H2O → 1,4-alpha-D-glucan + D-Glucose  (cytosol)
Subsystem: Glycogen and sucrose metabolism

1. Glyoxalate carboligase, EC 4.1.1.47
   2 Glyoxylate + H+ → 2-Hydroxy-3-oxopropanoate + CO2  (cytosol)
2. Glycolate dehydrogenase (NADP), EC 1.1.1.79
   Glyoxylate + H+ + NADPH → Glycolate + NADP+  (cytosol)
Subsystem: Glyoxylate Metabolism

1. Acylphosphatase (2), EC 3.6.1.7
   Acetyl phosphate + H2O → Acetate + H+ + Phosphate  (cytosol)
Subsystem: Pyruvate Met

1. Malate dehydrogenase, EC 1.1.1.299, 1.1.1.37
   L-Malate + NAD+ ⇌ H+ + NADH + Oxaloacetate  (cytosol)
Subsystem: Citric Acid Cycle

1. Phosphoketolase (fructose-6-phosphate utilizing)
   D-Fructose 6-phosphate + Phosphate → Acetyl phosphate + D-Erythrose 4-phosphate + H2O  (cytosol)
Subsystem: Calvin cycle/Pentose phosphate pathway

1. Cytochrome c reductase  menaquinol 7 3 protons
   2 Ferricytochrome c C42H50FeN8O6S2 [cytosol] + H+ [cytosol] + Menaquinol 7 [cytosol] → 2 Ferrocytochrome c C42H50FeN8O6S2 [cytosol] + 3 H+ [extracellular space] + Menaquinone 7 [cytosol]
2. Cytochrome c oxidase  He   2, EC 1.9.3.1
   2 Ferrocytochrome c C42H50FeN8O6S2 [cytosol] + 6 H+ [cytosol] + 0.5 O2 [cytosol] → 2 Ferricytochrome c C42H50FeN8O6S2 [cytosol] + H2O [cytosol] + 4 H+ [extracellular space]
Subsystem: Membrane bioenergetics

1. Tartronate semialdehyde reductase (NADP)
   2-Hydroxy-3-oxopropanoate + H+ + NADPH → (R)-Glycerate + NADP+  (cytosol)
Subsystem: Glyoxylate and dicarboxylate metabolism

1. Pyridoxamine:oxygen oxidoreductase (deaminating), EC 1.4.3.5
   H2O + O2 + Pyridoxamine → Hydrogen peroxide + Ammonium + Pyridoxal  (cytosol)
2. Pyridoxamine-pyruvic transaminase
   Pyridoxamine + Pyruvate → L-Alanine + Pyridoxal  (cytosol)
Subsystem: Vitamin B6 metabolism

1. Pyridoxal oxidase, EC 1.4.3.5
   2 H2O + Ammonium + 0.5 O2 + Pyridoxal → 2 Hydrogen peroxide + Pyridoxamine  (cytosol)
Subsystem: Pyridoxine Metabolism

1. Ferredoxin-sulfite reductase
   6 Reduced ferredoxin + 7 H+ + Sulfite → 6 Oxidized ferredoxin + 3 H2O + Hydrogen sulfide  (cytosol)
Subsystem: Amino acid metabolism: Cysteine and Methionine metabolism

1. Gylcine dehydrogenase (deamidating)
   Glycine + H2O + NAD+ → Glyoxylate + H+ + NADH + Ammonium  (cytosol)
Subsystem: Photorespiration/Glyoxylate Degredation

1. Arginase, EC 3.5.3.1
   L-Arginine + H2O → Ornithine + Urea  (cytosol)
Subsystem: Urea cycle/amino group metabolism